One subsystem of Achromobacter xylosoxidans EHD_G1410 (cristalzucsd/Achromobacter_xylosoxidans), a genome-scale metabolic model of Achromobacter xylosoxidans: 8 reactions and 12 genes.
The model file names no subsystems; reactions are grouped by the subsystem or pathway that their identifiers have in BiGG, VMH, KEGG or MetaCyc, so a group may be only a fragment of its pathway.

1. Isocitrate lyase, EC 4.1.3.1
   Isocitrate -> Glyoxylate + Succinate  (cytoplasm)
   Genes: fig|222.366.peg.3228

2. Malate synthase, EC 2.3.3.9
   Acetyl-CoA + Glyoxylate + H2O -> H+ + L-Malate + CoA  (cytoplasm)
   Genes: fig|222.366.peg.1267

3. Malic enzyme (NAD), EC 1.1.1.38, 1.1.1.39
   NAD+ + L-Malate -> Pyruvate + NADH + CO2  (cytoplasm)
   Genes: fig|222.366.peg.3842 or fig|222.366.peg.4742

4. Malic enzyme (NADP), EC 1.1.1.40
   L-Malate + NADP+ -> NADPH + Pyruvate + CO2  (cytoplasm)
   Genes: fig|222.366.peg.3852 or fig|222.366.peg.4400 or fig|222.366.peg.4667

5. Inorganic triphosphatase, EC 3.6.1.25
   Inorganic triphosphate + H2O -> H+ + Phosphate + Diphosphate  (cytoplasm)
   Genes: fig|222.366.peg.2921 or fig|222.366.peg.2476

6. Inorganic diphosphatase, EC 3.6.1.1
   Diphosphate + H2O -> H+ + 2 Phosphate  (cytoplasm)
   Genes: fig|222.366.peg.1846

7. Phosphoenolpyruvate carboxykinase, EC 4.1.1.49
   ATP + Oxaloacetate -> Phosphoenolpyruvate + ADP + CO2  (cytoplasm)
   Genes: fig|222.366.peg.4932

8. Phosphoenolpyruvate carboxylase, EC 4.1.1.31
   Phosphoenolpyruvate + H2O + CO2 -> H+ + Phosphate + Oxaloacetate  (cytoplasm)
   Genes: fig|222.366.peg.512

Genes: fig|222.366.peg.4932, fig|222.366.peg.3842, fig|222.366.peg.4742, fig|222.366.peg.3228, fig|222.366.peg.512, fig|222.366.peg.1267, fig|222.366.peg.3852, fig|222.366.peg.4400, fig|222.366.peg.4667, fig|222.366.peg.2921, fig|222.366.peg.2476, fig|222.366.peg.1846

Subsystem: Anaplerotic Reactions